One subsystem of output_orthofinder_from_UTI89 (PaulineGHG/aucomana), a genome-scale metabolic model of an organism or community that the file does not name: 8 reactions and 9 genes.

- 2-oxoglutarate + N-acetyl-L-ornithine <=> N-acetyl-L-glutamate 5-semialdehyde + L-glutamate in the cytosol. acetylornithine aminotransferase, encoded by ECIAI1_3498.
- N-acetyl-L-glutamate 5-semialdehyde + NADP+ + phosphate <=> H+ + N-acetylglutamyl-phosphate + NADPH in the cytosol. N-acetyl-gamma-glutamyl-phosphate reductase, encoded by ECIAI1_4166.
- N-acetyl-L-glutamate + ATP <=> N-acetylglutamyl-phosphate + ADP in the cytosol. acetylglutamate kinase, encoded by ECIAI1_4167.
- L-glutamate + acetyl-CoA <=> H+ + N-acetyl-L-glutamate + CoA in the cytosol. amino-acid acetyltransferase, encoded by ECIAI1_2926.
- 2 ATP + hydrogencarbonate + L-glutamine + H2O => L-glutamate + carbamoyl phosphate + 2 ADP + phosphate + 2 H+ in the cytosol. carbamoyl-phosphate synthase, encoded by (ECIAI1_0033) or (ECIAI1_0034).
- L-ornithine + carbamoyl phosphate <=> H+ + L-citrulline + phosphate in the cytosol. ornithine carbamoyltransferase, encoded by (ECIAI1_4485) or (ECIAI1_4485).
- L-aspartate + ATP + L-citrulline => H+ + L-arginino-succinate + diphosphate + AMP in the cytosol. argininosuccinate synthetase, encoded by ECIAI1_3321.
- L-arginino-succinate <=> fumarate + L-arginine in the cytosol. argininosuccinate lyase, encoded by ECIAI1_4168.

Genes: ECIAI1_4167, ECIAI1_3498, ECIAI1_4168, ECIAI1_3321, ECIAI1_0033, ECIAI1_0034, ECIAI1_4166, ECIAI1_2926, ECIAI1_4485

Subsystem: L-arginine biosynthesis II (acetyl cycle)